One subsystem of Generated by homology with MetaCyc database (JunGeng/Microbiota-D3), a genome-scale metabolic model of Streptococcus sp. C150: 4 reactions and 4 genes.

- adenosine + phosphate ⇌ adenine + alpha-D-ribose-1-phosphate in the system. adenosine phosphorylase (EC 2.4.2.1), encoded by WP_008534544.1.
- inosine + phosphate ⇌ hypoxanthine + alpha-D-ribose-1-phosphate in the system. inosine phosphorylase (EC 2.4.2.1), encoded by WP_008534539.1 or WP_008534544.1. PMID 11337031.
- hypoxanthine + 5-phospho-alpha-D-ribose 1-diphosphate → IMP + diphosphate in the system. hypoxanthine phosphoribosyltransferase (EC 2.4.2.8), encoded by WP_002887355.1.
- adenosine + H+ + H2O → ammonium + inosine in the system. adenosine deaminase (EC 3.5.4.4), encoded by WP_008534851.1.

Subsystem: adenine and adenosine salvage III